# Lipopolysaccharide biosynthesis - Chlamydia trachomatis C/TW-3
KEGG pathway ctct00540
Organism: Chlamydia trachomatis C/TW-3 (Prokaryotes > Bacteria > Chlamydiota > Chlamydia)
Genes are placed on KEGG's reference pathway by orthology. The organism may not use every step.
Class: Metabolism > Glycan biosynthesis and metabolism

[KDO2-lipid A biosynthesis, Raetz pathway, LpxL-LpxM type (module M00060, partly present)]
1. UDP-N-acetyl-alpha-D-glucosamine => UDP-3-O-(3-hydroxytetradecanoyl)-N-acetylglucosamine. (3R)-3-Hydroxytetradecanoyl-[acyl-carrier protein] + UDP-N-acetyl-alpha-D-glucosamine <=> Acyl-carrier protein + UDP-3-O-(3-hydroxytetradecanoyl)-N-acetylglucosamine (R04567, EC 2.3.1.129). Catalysed by UDP-N-acetylglucosamine acyltransferase: CTW3_02950.
2. UDP-3-O-(3-hydroxytetradecanoyl)-N-acetylglucosamine => UDP-3-O-(3-hydroxytetradecanoyl)-D-glucosamine. UDP-3-O-(3-hydroxytetradecanoyl)-N-acetylglucosamine + H2O <=> UDP-3-O-(3-hydroxytetradecanoyl)-D-glucosamine + Acetate (R04587, EC 3.5.1.108). Catalysed by UDP-3-O-[3-hydroxymyristoyl] N-acetylglucosamine deacetylase: CTW3_02960.
3. UDP-3-O-(3-hydroxytetradecanoyl)-D-glucosamine => UDP-2,3-bis(3-hydroxytetradecanoyl)glucosamine. UDP-3-O-(3-hydroxytetradecanoyl)-D-glucosamine + (3R)-3-Hydroxytetradecanoyl-[acyl-carrier protein] <=> UDP-2,3-bis(3-hydroxytetradecanoyl)glucosamine + Acyl-carrier protein (R04550, EC 2.3.1.191). Catalysed by UDP-3-O-[3-hydroxymyristoyl] glucosamine N-acyltransferase: CTW3_01320.
4. UDP-2,3-bis(3-hydroxytetradecanoyl)glucosamine => Lipid X. Reaction R04549. No gene is listed for this step.
5. UDP-2,3-bis(3-hydroxytetradecanoyl)glucosamine + Lipid X => Lipid A disaccharide. UDP-2,3-bis(3-hydroxytetradecanoyl)glucosamine + Lipid X <=> UDP + Lipid A disaccharide (R04606, EC 2.4.1.182). Catalysed by lipid-A-disaccharide synthase: lpxB (CTW3_02245).
6. Lipid A disaccharide => 2,3,2'3'-Tetrakis(3-hydroxytetradecanoyl)-D-glucosaminyl-1,6-beta-D-glucosamine 1,4'-bisphosphate. ATP + Lipid A disaccharide <=> ADP + 2,3,2'3'-Tetrakis(3-hydroxytetradecanoyl)-D-glucosaminyl-1,6-beta-D-glucosamine 1,4'-bisphosphate (R04657, EC 2.7.1.130). Catalysed by tetraacyldisaccharide 4'-kinase: CTW3_02200.
7. 2,3,2'3'-Tetrakis(3-hydroxytetradecanoyl)-D-glucosaminyl-1,6-beta-D-glucosamine 1,4'-bisphosphate => 3-Deoxy-D-manno-octulosonyl-lipid IV(A). 2,3,2'3'-Tetrakis(3-hydroxytetradecanoyl)-D-glucosaminyl-1,6-beta-D-glucosamine 1,4'-bisphosphate + CMP-3-deoxy-D-manno-octulosonate <=> 3-Deoxy-D-manno-octulosonyl-lipid IV(A) + CMP (R04658, EC 2.4.99.12). Catalysed by 3-deoxy-D-manno-octulosonic-acid transferase: CTW3_01125.
8. 3-Deoxy-D-manno-octulosonyl-lipid IV(A) => KDO2-lipid IVA. 3-Deoxy-D-manno-octulosonyl-lipid IV(A) + CMP-3-deoxy-D-manno-octulosonate <=> KDO2-lipid IVA + CMP (R05074, EC 2.4.99.13). Catalysed by 3-deoxy-D-manno-octulosonic-acid transferase: CTW3_01125.
9. KDO2-lipid IVA => Lauroyl-KDO2-lipid IV(A). Dodecanoyl-[acyl-carrier protein] + KDO2-lipid IVA <=> Lauroyl-KDO2-lipid IV(A) + Acyl-carrier protein (R05146, EC 2.3.1.241). Catalysed by Kdo2-lipid IVA lauroyltransferase/acyltransferase: CTW3_00060.
10. Lauroyl-KDO2-lipid IV(A) => KDO2-lipid A. Reaction R05075. No gene is listed for this step.

[Further reactions]
  D-Arabinose 5-phosphate => 3-Deoxy-D-manno-octulosonate 8-phosphate. 3-Deoxy-D-manno-octulosonate 8-phosphate + Orthophosphate <=> Phosphoenolpyruvate + D-Arabinose 5-phosphate + H2O (R03254, EC 2.5.1.55). Catalysed by 2-dehydro-3-deoxyphosphooctonate aldolase (KDO 8-P synthase): CTW3_03620.
  3-Deoxy-D-manno-octulosonate => CMP-3-deoxy-D-manno-octulosonate. CTP + 3-Deoxy-D-manno-octulosonate <=> Diphosphate + CMP-3-deoxy-D-manno-octulosonate (R03351, EC 2.7.7.38). Catalysed by 3-deoxy-manno-octulosonate cytidylyltransferase (CMP-KDO synthetase): CTW3_00985.
  Octadecanoyl-[acyl-carrier protein] + H. pylori KDO2-lipid IVA <=> Stearoyl-KDO2-lipid IVA + Acyl-carrier protein (R12193, EC 2.3.1.-). Catalysed by Kdo2-lipid IVA lauroyltransferase/acyltransferase: CTW3_00060.
  D-Arabinose 5-phosphate <=> D-Ribulose 5-phosphate (R01530, EC 5.3.1.13). Catalysed by arabinose-5-phosphate isomerase: CTW3_02180.
  3-Deoxy-D-manno-octulosonyl-lipid IV(A) + CMP-3-deoxy-D-manno-octulosonate <=> Di[3-deoxy-D-manno-octulosonyl]-lipid IV(A) + CMP (R06285, EC 2.4.99.13). Catalysed by 3-deoxy-D-manno-octulosonic-acid transferase: CTW3_01125.
